Purine metabolism in Oryza sativa
Subsystem of Oryza_sativa_SEED_model (rtsantos3/RiceMM), a genome-scale metabolic model of Oryza sativa. It holds 46 reactions and 39 genes.
The model file names no subsystems; reactions are grouped by the subsystem or pathway that their identifiers have in BiGG, VMH, KEGG or MetaCyc, so a group may be only a fragment of its pathway.

reaction | equation | compartment | EC | gene rule | PMID
ATP:AMP phosphotransferase | ATP + AMP + H+ ⇌ 2 ADP | cytosol_0 | 2.7.4.3 | LOC_Os11g20790.1 or LOC_Os12g13380.1 or LOC_Os03g03820.1 or LOC_Os08g01770.1 | -
ATP:AMP phosphotransferase | ATP + AMP + H+ ⇌ 2 ADP | stroma_0 | 2.7.4.3 | LOC_Os11g20790.1 or LOC_Os08g01770.1 or LOC_Os03g03820.1 or LOC_Os12g13380.1 | -
ATP:AMP phosphotransferase | ATP + AMP + H+ ⇌ 2 ADP | mitochondria_0 | 2.7.4.3 | LOC_Os11g20790.1 or LOC_Os08g01770.1 or LOC_Os03g03820.1 or LOC_Os12g13380.1 | -
ATP:AMP phosphotransferase | ATP + AMP + H+ ⇌ 2 ADP | nucleus_0 | 2.7.4.3 | LOC_Os11g20790.1 or LOC_Os08g01770.1 or LOC_Os03g03820.1 or LOC_Os12g13380.1 | -
Urea amidohydrolase | H2O + 2 H+ + Urea → CO2 + 2 NH3 | cytosol_0 | 3.5.1.5 | ChrSy.fgenesh.mRNA.49 | -
ATP:adenosine 5'-phosphotransferase | ATP + Adenosine → ADP + AMP + H+ | cytosol_0 | 2.7.1.20, 2.7.1.74 | LOC_Os02g41590.1 or LOC_Os04g43750.1 | -
ATP GDP phosphotransferase | ATP + GDP ⇌ ADP + GTP | cytosol_0 | 2.7.4.6 | LOC_Os12g36194.1 or LOC_Os10g41410.1 or LOC_Os07g30970.1 or LOC_Os05g51700.1 | -
ATP GDP phosphotransferase d0 | ATP + GDP ⇌ ADP + GTP | stroma_0 | 2.7.4.6 | LOC_Os05g51700.1 or LOC_Os07g30970.1 or LOC_Os12g36194.1 or LOC_Os10g41410.1 | -
ATP GDP phosphotransferase m0 | ATP + GDP ⇌ ADP + GTP | mitochondria_0 | 2.7.4.6 | LOC_Os12g36194.1 or LOC_Os10g41410.1 or LOC_Os05g51700.1 or LOC_Os07g30970.1 | -
ATP GDP phosphotransferase n0 | ATP + GDP ⇌ ADP + GTP | nucleus_0 | 2.7.4.6 | LOC_Os10g41410.1 or LOC_Os12g36194.1 or LOC_Os07g30970.1 or LOC_Os05g51700.1 | -
ATP GDP phosphotransferase x0 | ATP + GDP ⇌ ADP + GTP | peroxisome_0 | 2.7.4.6 | LOC_Os07g30970.1 or LOC_Os05g51700.1 or LOC_Os10g41410.1 or LOC_Os12g36194.1 | -
5 phosphoribosylamine diphosphate phospho alpha D ribosyltransferase glutamate amidating d0 | H2O + L-Glutamine + PRPP → PPi + L-Glutamate + H+ + 5-Phosphoribosylamine | stroma_0 | 2.4.2.14 | LOC_Os05g35580.1 or LOC_Os01g65260.1 | -
5-Phospho-D-ribosylamine:glycine ligase (ADP-forming) | ATP + Glycine + 5-Phosphoribosylamine → ADP + Phosphate + H+ + GAR | stroma_0 | 6.3.4.13 | LOC_Os08g09210.2 or LOC_Os12g09540.1 | -
10 Formyltetrahydrofolate 5 phosphoribosylglycinamide formyltransferase d0 | 10-Formyltetrahydrofolate + GAR → H+ + Tetrahydrofolate + N-Formyl-GAR | stroma_0 | 2.1.2.2 | LOC_Os05g18790.1 or LOC_Os08g39160.1 | -
5 Phosphoribosylformylglycinamide L glutamine amido ligase ADP forming d0 | H2O + ATP + L-Glutamine + N-Formyl-GAR → ADP + Phosphate + L-Glutamate + H+ + 5'-Phosphoribosylformylglycinamidine | stroma_0 | 6.3.5.3 | (LOC_Os05g01440.1 or LOC_Os01g66500.1) or (LOC_Os01g66500.1 or LOC_Os05g01440.1) | -
2 Formamido N1 5 phosphoribosylacetamidine cyclo ligase ADP forming d0 | ATP + 5'-Phosphoribosylformylglycinamidine → ADP + Phosphate + H+ + AIR | stroma_0 | 6.3.3.1 | LOC_Os03g61600.1 | -
1-(5-Phospho-D-ribosyl)-5-amino-4-imidazolecarboxylate carboxy-lyase | H+ + 5'-Phosphoribosyl-4-carboxy-5-aminoimidazole ⇌ CO2 + AIR | stroma_0 | 4.1.1.21 | LOC_Os01g10280.1 or LOC_Os01g10280.1 | -
IMP 1,2-hydrolase (decyclizing) | H2O + IMP ⇌ FAICAR | stroma_0 | 2.1.2.3, 3.5.4.10 | LOC_Os08g10570.1 | -
IMP:NAD+ oxidoreductase | H2O + NAD + IMP ⇌ NADH + H+ + XMP | cytosol_0 | 1.1.1.205 | LOC_Os03g56800.1 | -
Xanthosine-5'-phosphate:L-glutamine amido-ligase (AMP-forming) | H2O + ATP + L-Glutamine + XMP → PPi + AMP + L-Glutamate + 3 H+ + GMP | cytosol_0 | 6.3.5.2 | LOC_Os08g23730.1 | -
ATP GMP phosphotransferase | ATP + H+ + GMP ⇌ ADP + GDP | cytosol_0 | 2.7.4.8 | LOC_Os12g33100.1 | -
IMP:L-aspartate ligase (GDP-forming) | GTP + L-Aspartate + IMP → Phosphate + GDP + 2 H+ + Adenylosuccinate | stroma_0 | 6.3.4.4 | LOC_Os03g07840.1 or LOC_Os03g49220.1 | -
N6 1 2 dicarboxyethylAMP AMP lyase fumarate forming d0 | Adenylosuccinate ⇌ AMP + Fumarate | stroma_0 | 4.3.2.2 | LOC_Os03g19930.1 | -
1 5 Phosphoribosyl 5 amino 4 N succinocarboxamide imidazole AMP lyase d0 | SAICAR ⇌ H+ + Fumarate + AICAR | stroma_0 | 4.3.2.2 | LOC_Os03g19930.1 | -
10 Formyltetrahydrofolate 5 phosphoribosyl 5 amino 4 imidazolecarboxamide formyltransferase d0 | 10-Formyltetrahydrofolate + AICAR → Tetrahydrofolate + FAICAR | stroma_0 | 2.1.2.3 | LOC_Os08g10570.1 | -
ATP dADP phosphotransferase | ATP + dADP ⇌ ADP + dATP | cytosol_0 | 2.7.4.6 | LOC_Os07g30970.1 or LOC_Os05g51700.1 or LOC_Os10g41410.1 or LOC_Os12g36194.1 | -
ATP dADP phosphotransferase d0 | ATP + dADP ⇌ ADP + dATP | stroma_0 | 2.7.4.6 | LOC_Os07g30970.1 or LOC_Os05g51700.1 or LOC_Os12g36194.1 or LOC_Os10g41410.1 | -
ATP dADP phosphotransferase m0 | ATP + dADP ⇌ ADP + dATP | mitochondria_0 | 2.7.4.6 | LOC_Os05g51700.1 or LOC_Os07g30970.1 or LOC_Os10g41410.1 or LOC_Os12g36194.1 | -
ATP dADP phosphotransferase n0 | ATP + dADP ⇌ ADP + dATP | nucleus_0 | 2.7.4.6 | LOC_Os05g51700.1 or LOC_Os07g30970.1 or LOC_Os10g41410.1 or LOC_Os12g36194.1 | -
ATP dADP phosphotransferase x0 | ATP + dADP ⇌ ADP + dATP | peroxisome_0 | 2.7.4.6 | LOC_Os05g51700.1 or LOC_Os07g30970.1 or LOC_Os12g36194.1 or LOC_Os10g41410.1 | -
ATP dGDP phosphotransferase | ATP + dGDP ⇌ ADP + dGTP | cytosol_0 | 2.7.4.6 | LOC_Os12g36194.1 or LOC_Os10g41410.1 or LOC_Os05g51700.1 or LOC_Os07g30970.1 | -
ATP dGDP phosphotransferase d0 | ATP + dGDP ⇌ ADP + dGTP | stroma_0 | 2.7.4.6 | LOC_Os07g30970.1 or LOC_Os05g51700.1 or LOC_Os12g36194.1 or LOC_Os10g41410.1 | -
ATP dGDP phosphotransferase m0 | ATP + dGDP ⇌ ADP + dGTP | mitochondria_0 | 2.7.4.6 | LOC_Os12g36194.1 or LOC_Os10g41410.1 or LOC_Os05g51700.1 or LOC_Os07g30970.1 | -
ATP dGDP phosphotransferase n0 | ATP + dGDP ⇌ ADP + dGTP | nucleus_0 | 2.7.4.6 | LOC_Os10g41410.1 or LOC_Os12g36194.1 or LOC_Os05g51700.1 or LOC_Os07g30970.1 | -
ATP dGDP phosphotransferase x0 | ATP + dGDP ⇌ ADP + dGTP | peroxisome_0 | 2.7.4.6 | LOC_Os05g51700.1 or LOC_Os07g30970.1 or LOC_Os12g36194.1 or LOC_Os10g41410.1 | -
5 Phosphoribosylformylglycinamide L glutamine amido ligase ADP forming m0 | H2O + ATP + L-Glutamine + N-Formyl-GAR → ADP + Phosphate + L-Glutamate + H+ + 5'-Phosphoribosylformylglycinamidine | mitochondria_0 | 6.3.5.3 | (LOC_Os05g01440.1 or LOC_Os01g66500.1) or (LOC_Os05g01440.1 or LOC_Os01g66500.1) | -
1 5 Phosphoribosyl 5 amino 4 carboxyimidazole L aspartate ligase ADP forming d0 | ATP + L-Aspartate + 5'-Phosphoribosyl-4-carboxy-5-aminoimidazole → ADP + Phosphate + H+ + SAICAR | stroma_0 | 6.3.2.6 | LOC_Os09g29190.1 | -
Guanosine ribohydrolase | H2O + Guanosine ⇌ Guanine + beta-D-Ribofuranose | cytosol_0 | 3.2.2.1 | unknown gene | -
GMP diphosphate 5 phospho alpha D ribosyltransferase | PRPP + Guanine → PPi + H+ + GMP | cytosol_0 | 2.4.2.22, 2.4.2.7, 2.4.2.8 | unknown gene | -
N ribosyladenine ribohydrolase | H2O + Adenosine ⇌ Adenine + beta-D-Ribofuranose | cytosol_0 | 3.2.2.1, 3.2.2.7 | LOC_Os08g44370.1 or LOC_Os09g39440.1 or LOC_Os05g33644.1 | -
AMP diphosphate phospho D ribosyltransferase | PRPP + Adenine → PPi + AMP + H+ | cytosol_0 | 2.4.2.7, 2.4.2.8 | LOC_Os12g39860.1 or LOC_Os04g42520.1 or LOC_Os07g30150.1 or LOC_Os12g40130.1 or LOC_Os02g40010.4 | -
sulfate adenylyltransferase | ATP + Sulfate → PPi + APS | cytosol_0 | 2.7.7.4 | LOC_Os04g02050.1 or LOC_Os03g53230.1 | -
ATP:adenylylsulfate 3'-phosphotransferase | ATP + APS → ADP + 3-phosphoadenylylsulfate + H+ | cytosol_0 | 2.7.1.25 | unknown gene | -
sulfate adenylyltransferase d0 | ATP + Sulfate → PPi + APS | stroma_0 | 2.7.7.4 | LOC_Os03g53230.1 or LOC_Os04g02050.1 | -
ATP:adenylylsulfate 3'-phosphotransferase | ATP + APS → ADP + 3-phosphoadenylylsulfate + H+ | stroma_0 | 2.7.1.25 | unknown gene | -
sulfate adenylyltransferase n0 | ATP + Sulfate → PPi + APS | nucleus_0 | 2.7.7.4 | LOC_Os04g02050.1 or LOC_Os03g53230.1 | -

Genes: LOC_Os11g20790.1, LOC_Os12g13380.1, LOC_Os03g03820.1, LOC_Os08g01770.1, ChrSy.fgenesh.mRNA.49, LOC_Os02g41590.1, LOC_Os04g43750.1, LOC_Os12g39860.1, LOC_Os04g42520.1, LOC_Os07g30150.1, LOC_Os12g40130.1, LOC_Os02g40010.4, LOC_Os12g36194.1, LOC_Os10g41410.1, LOC_Os07g30970.1, LOC_Os05g51700.1, LOC_Os12g33100.1, LOC_Os05g35580.1, LOC_Os01g65260.1, LOC_Os03g19930.1, LOC_Os08g10570.1, LOC_Os03g56800.1, LOC_Os03g07840.1, LOC_Os03g49220.1, LOC_Os08g23730.1, LOC_Os08g09210.2, LOC_Os12g09540.1, LOC_Os03g61600.1, LOC_Os01g10280.1, LOC_Os05g18790.1, LOC_Os08g39160.1, LOC_Os05g01440.1, LOC_Os01g66500.1, LOC_Os09g29190.1, LOC_Os04g02050.1, LOC_Os03g53230.1, LOC_Os08g44370.1, LOC_Os09g39440.1, LOC_Os05g33644.1